Alanine, aspartate and glutamate metabolism in [Eubacterium] sp. CAG:192 (metagenomic species pangenome msp_0551)
Subsystem of Gut microbiome atlas model msp_0551, a genome-scale metabolic model of [Eubacterium] sp. CAG:192 (metagenomic species pangenome msp_0551). It holds 15 reactions.
The model file names no subsystems; reactions are grouped by the subsystem or pathway that their identifiers have in BiGG, VMH, KEGG or MetaCyc, so a group may be only a fragment of its pathway.

- NADPH + NH3 + 2-Oxoglutarate + H+ => H2O + NADP + L-Glutamate in the cytosol. L-Glutamate:NADP+ oxidoreductase (deaminating) (EC 1.4.1.3, 1.4.1.4), no gene assigned.
- ATP + NH3 + L-Glutamate => ADP + Phosphate + L-Glutamine + H+ in the cytosol. L-Glutamate:ammonia ligase (ADP-forming) (EC 6.3.1.2), no gene assigned.
- NADPH + 2-Oxoglutarate + L-Glutamine + H+ => NADP + 2 L-Glutamate in the cytosol. L-Glutamate:NADP+ oxidoreductase (transaminating) (EC 1.4.1.13), no gene assigned.
- L-Glutamate + H+ => CO2 + GABA in the cytosol. L-Glutamate 1-carboxy-lyase (EC 4.1.1.15, 4.1.1.19), no gene assigned.
- 2-Oxoglutarate + GABA <=> L-Glutamate + 4-Oxobutanoate in the cytosol. 4-Aminobutanoate:2-oxoglutarate aminotransferase (EC 2.6.1.19), no gene assigned.
- 2-Oxoglutarate + L-Aspartate <=> L-Glutamate + Oxaloacetate in the cytosol. L-Aspartate:2-oxoglutarate aminotransferase (EC 2.6.1.1), no gene assigned.
- H2O + L-Glutamine => NH3 + L-Glutamate in the cytosol. L-Glutamine amidohydrolase (EC 3.5.1.2, 3.5.1.38, 6.3.5.5), no gene assigned.
- H2O + ATP + L-Aspartate + L-Glutamine => PPi + AMP + L-Glutamate + L-Asparagine in the cytosol. L-aspartate:L-glutamine amido-ligase (AMP-forming) (EC 6.3.5.4), no gene assigned.
- H2O + L-Asparagine => NH3 + L-Aspartate in the cytosol. L-Asparagine amidohydrolase (EC 3.5.1.1, 3.5.1.38), no gene assigned.
- H2O + O2 + L-Aspartate => NH3 + H2O2 + Oxaloacetate in the cytosol. L-Aspartic acid:oxygen oxidoreductase (deaminating) (EC 1.4.3.2, 1.4.3.16), no gene assigned.
- ATP + L-Aspartate + Citrulline <=> PPi + AMP + L-Argininosuccinate in the cytosol. L-Citrulline:L-aspartate ligase (AMP-forming) (EC 6.3.4.5), no gene assigned.
- L-Argininosuccinate => L-Arginine + Fumarate in the cytosol. N-(L-Argininosuccinate) arginie-lyase (EC 4.3.2.1), no gene assigned.
- L-Glutamine + D-fructose-6-phosphate => L-Glutamate + D-Glucosamine phosphate in the cytosol. L-Glutamine:D-fructose-6-phosphate aminotransferase (hexose (EC 2.6.1.16), no gene assigned.
- L-Alanine + Glyoxalate <=> Pyruvate + Glycine in the cytosol. L-Alanine:glyoxylate aminotransferase (EC 2.6.1.44), no gene assigned.
- NADH + NH3 + Pyruvate + H+ => H2O + NAD + L-Alanine in the cytosol. L-Alanine:NAD+ oxidoreductase (deaminating) (EC 1.4.1.1), no gene assigned.